E. coli iJR904 (bioasp/meneco-pp): Murein Biosynthesis
Organism: an organism or community that the file does not name
7 reactions.
The model file names no subsystems; reactions are grouped by the subsystem or pathway that their identifiers have in BiGG, VMH, KEGG or MetaCyc, so a group may be only a fragment of its pathway.

- Two linked disacharide pentapeptide murein units (uncrosslinked, middle of chain) → Two disacharide linked murein units, pentapeptide crosslinked tetrapeptide (A2pm->D-ala) (middle of chain) + ala-D in the periplasm. Murein crosslinking transpeptidase 1A:(A2pm->D-ala) (periplasm), no gene assigned.
- H2O + Two linked disacharide pentapeptide murein units (uncrosslinked, middle of chain) → D-Alanyl-D-alanine + Two linked disacharide pentapeptide and tripeptide murein units (uncrosslinked, middle of chain) in the periplasm. Murein L,D-carboxypeptidase (murein5p5p) (periplasm) (EC 3.4.17.13), no gene assigned.
- H2O + Two linked disacharide pentapeptide and tripeptide murein units (uncrosslinked, middle of chain) → Two linked disacharide tetrapeptide and tripeptide murein units (uncrosslinked, middle of chain) + ala-D in the periplasm. Murein D,D-carboxypeptidase (murein5p3p) (periplasm) (EC 3.4.16.4), no gene assigned.
- H2O + Two disacharide linked murein units, pentapeptide corsslinked tripeptide (A2pm->A2pm) (middle of chain) → D-Alanyl-D-alanine + Two disacharide linked murein units, tripeptide crosslinked tripeptide (A2pm->A2pm) (middle of chain) in the periplasm. Murein L,D-carboxypeptidase (murein5px3p) (periplasm) (EC 3.4.17.13), no gene assigned.
- Two linked disacharide pentapeptide murein units (uncrosslinked, middle of chain) [periplasm] + Undecaprenyl-diphospho-N-acetylmuramoyl-(N-acetylglucosamine)-L-ala-D-glu-meso-2,6-diaminopimeloyl-D-ala-D-ala [cytosol] → Three linked disacharide pentapeptide murein units (uncrosslinked, middle of chain) [periplasm] + H+ [cytosol] + Undecaprenyl diphosphate [cytosol]. Murein polymerizing transglycosylase 2 (three linked units), no gene assigned.
- Three linked disacharide pentapeptide murein units (uncrosslinked, middle of chain) → Three disacharide linked murein units (pentapeptide crosslinked tetrapeptide (A2pm->D-ala) tetrapeptide corsslinked tetrapeptide (A2pm->D-ala)) (middle of chain) + 2 ala-D in the periplasm. Murein crosslinking transpeptidase 1A:(A2pm->D-ala) (periplasm), no gene assigned.
- H2O + Three disacharide linked murein units (pentapeptide crosslinked tetrapeptide (A2pm->D-ala) tetrapeptide corsslinked tetrapeptide (A2pm->D-ala)) (middle of chain) → Three disacharide linked murein units (tetrapeptide crosslinked tetrapeptide (A2pm->D-ala) & tetrapeptide corsslinked tetrapeptide (A2pm->D-ala)) (middle of chain) + ala-D in the periplasm. Murein D,D-carboxypeptidase (murein5px4px4p) (periplasm) (EC 3.4.16.4), no gene assigned.